Butirosin and neomycin biosynthesis in Arthrospira platensis (strain NIES-39 / IAM M-135)
Subsystem of Path2Models BMID000000142389, a genome-scale metabolic model of Arthrospira platensis (strain NIES-39 / IAM M-135). It holds 1 reaction and 3 genes.
The model assigns no subsystems; reactions are grouped by the KEGG pathway of their KEGG reaction, so a group may be only a fragment of its pathway. Arrows are two-way because the pipeline did not curate directions.

1. ATP:D-glucose 6-phosphotransferase, EC 2.7.1.1, 2.7.1.2
   H(+) + beta-D-glucose 6-phosphate(2-) + ADP <=> ATP + D-glucopyranose  (intracellular)
   Genes: NIES39_C05490 or NIES39_L01770 or NIES39_L03070
   KEGG R00299